One subsystem of Saccharomyces_cerevisiae_(baker's_yeast)_SEED_model (yw595/SEED), a genome-scale metabolic model of Saccharomyces cerevisiae: 3 reactions.
The model file names no subsystems; reactions are grouped by the subsystem or pathway that their identifiers have in BiGG, VMH, KEGG or MetaCyc, so a group may be only a fragment of its pathway.

1. Spermidine acetyltransferase, EC 2.3.1.57
   Acetyl-CoA + Spermidine => CoA + H+ + N1-Acetylspermidine  (cytosol)
   Genes: unknown gene

2. diamine transaminase, EC 2.6.1.29
   Acetyl-CoA + Spermine => CoA + H+ + N1-Acetylspermine  (cytosol)
   Genes: unknown gene

3. N1-Acetylspermidine:oxygen oxidoreductase (deaminating), EC 1.5.3.11
   H2O + O2 + N1-Acetylspermine => H2O2 + N1-Acetylspermidine + 3-Aminopropanal  (cytosol)
   Genes: unknown gene

Subsystem: spermine and spermidine degradation I